modelSCE_Inulinase (edkerk/pcSecYeastSpecies): Reactions with no subsystem (part 47 of 128)
Organism: Saccharomyces cerevisiae S288C
21267 reactions and 874 genes.

- 490 H2O + 490 ATP + YBR192W_subunit → 490 H+ + 490 phosphate + 25 L-glutamate + 10 L-methionine + 26 L-alanine + 15 L-glutamine + 490 ADP + 7 L-aspartate + 32 L-glycine + 16 L-arginine + 15 L-asparagine + 29 L-serine + 3 L-cysteine + 6 L-histidine + 27 L-isoleucine + 15 L-proline + 27 L-threonine + 8 L-tryptophan + 15 L-tyrosine + 29 L-leucine + 34 L-lysine + 15 L-phenylalanine + 24 L-valine in the cytoplasm. r_YBR192W_subunit_degradation, no gene assigned.
- 27 H2O + 27 ATP + YBR199W_sp → 27 H+ + 27 phosphate + L-methionine + 27 ADP + 2 L-arginine + 3 L-serine + 5 L-isoleucine + L-proline + 4 L-leucine + 2 L-lysine + L-phenylalanine + 2 L-valine in the cytoplasm. r_YBR199W_SP_degradation, no gene assigned.
- 487 H2O + 487 ATP + YBR204C_subunit → 487 H+ + 487 phosphate + 25 L-glutamate + 7 L-methionine + 18 L-alanine + 18 L-glutamine + 487 ADP + 24 L-aspartate + 18 L-glycine + 14 L-arginine + 22 L-asparagine + 19 L-serine + 9 L-cysteine + 10 L-histidine + 23 L-isoleucine + 15 L-proline + 14 L-threonine + 8 L-tryptophan + 10 L-tyrosine + 40 L-leucine + 30 L-lysine + 23 L-phenylalanine + 29 L-valine in the cytoplasm. r_YBR204C_subunit_degradation, no gene assigned.
- 475 H2O + 475 ATP + YBR221C_subunit → 475 H+ + 475 phosphate + 30 L-glutamate + 9 L-methionine + 40 L-alanine + 10 L-glutamine + 475 ADP + 17 L-aspartate + 23 L-glycine + 19 L-arginine + 11 L-asparagine + 27 L-serine + L-cysteine + 4 L-histidine + 20 L-isoleucine + 20 L-proline + 23 L-threonine + L-tryptophan + 12 L-tyrosine + 28 L-leucine + 19 L-lysine + 20 L-phenylalanine + 33 L-valine in the cytoplasm. r_YBR221C_subunit_degradation, no gene assigned.
- 28 H2O + 28 ATP + YBR229C_sp → 28 H+ + 28 phosphate + L-methionine + 2 L-alanine + L-glutamine + 28 ADP + L-serine + L-cysteine + L-histidine + 2 L-threonine + L-tryptophan + 4 L-leucine + L-lysine + 4 L-phenylalanine + 3 L-valine in the cytoplasm. r_YBR229C_SP_degradation, no gene assigned.
- 27 H2O + 27 ATP + YBR241C_sp → 27 H+ + 27 phosphate + 3 L-glutamate + 2 L-methionine + L-alanine + 27 ADP + 2 L-glycine + 2 L-arginine + L-asparagine + L-serine + L-isoleucine + 2 L-proline + 3 L-threonine + 2 L-leucine + L-lysine in the cytoplasm. r_YBR241C_SP_degradation, no gene assigned.
- 27 H2O + 27 ATP + YBR243C_sp → 27 H+ + 27 phosphate + L-methionine + L-alanine + L-glutamine + 27 ADP + L-glycine + L-arginine + L-asparagine + 2 L-serine + L-cysteine + 2 L-isoleucine + L-threonine + 2 L-tyrosine + 5 L-leucine + L-lysine + L-phenylalanine in the cytoplasm. r_YBR243C_SP_degradation, no gene assigned.
- 210 H2O + 210 ATP + YBR244W_subunit → 210 H+ + 210 phosphate + 10 L-glutamate + 3 L-methionine + 3 L-alanine + 11 L-glutamine + 210 ADP + 9 L-aspartate + 13 L-glycine + L-arginine + 8 L-asparagine + 14 L-serine + 4 L-cysteine + 7 L-isoleucine + 5 L-proline + 6 L-threonine + L-tryptophan + 7 L-tyrosine + 15 L-leucine + 22 L-lysine + 13 L-phenylalanine + 11 L-valine in the cytoplasm. r_YBR244W_subunit_degradation, no gene assigned.
- 481 H2O + 481 ATP + YBR249C_subunit → 481 H+ + 481 phosphate + 22 L-glutamate + 9 L-methionine + 37 L-alanine + 14 L-glutamine + 481 ADP + 20 L-aspartate + 35 L-glycine + 17 L-arginine + 24 L-asparagine + 21 L-serine + 5 L-cysteine + 8 L-histidine + 25 L-isoleucine + 15 L-proline + 22 L-threonine + 2 L-tryptophan + 7 L-tyrosine + 31 L-leucine + 23 L-lysine + 9 L-phenylalanine + 25 L-valine in the cytoplasm. r_YBR249C_subunit_degradation, no gene assigned.
- 191 H2O + 191 ATP + YBR252W_subunit → 191 H+ + 191 phosphate + 4 L-glutamate + 4 L-methionine + 16 L-alanine + 7 L-glutamine + 191 ADP + 11 L-aspartate + 17 L-glycine + 7 L-arginine + 3 L-asparagine + 12 L-serine + L-histidine + 11 L-isoleucine + 4 L-proline + 12 L-threonine + 4 L-tyrosine + 7 L-leucine + 8 L-lysine + 4 L-phenylalanine + 16 L-valine in the cytoplasm. r_YBR252W_subunit_degradation, no gene assigned.
- 637 H2O + 637 ATP + YBR263W_subunit → 637 H+ + 637 phosphate + 28 L-glutamate + 15 L-methionine + 39 L-alanine + 19 L-glutamine + 637 ADP + 21 L-aspartate + 43 L-glycine + 20 L-arginine + 18 L-asparagine + 43 L-serine + 4 L-cysteine + 14 L-histidine + 29 L-isoleucine + 25 L-proline + 25 L-threonine + 3 L-tryptophan + 19 L-tyrosine + 44 L-leucine + 35 L-lysine + 18 L-phenylalanine + 29 L-valine in the cytoplasm. r_YBR263W_subunit_degradation, no gene assigned.
- 388 H2O + 388 ATP + YBR291C_subunit → 388 H+ + 388 phosphate + 9 L-glutamate + 8 L-methionine + 27 L-alanine + 7 L-glutamine + 388 ADP + 14 L-aspartate + 28 L-glycine + 14 L-arginine + 8 L-asparagine + 26 L-serine + 4 L-cysteine + 2 L-histidine + 18 L-isoleucine + 11 L-proline + 25 L-threonine + L-tryptophan + 11 L-tyrosine + 30 L-leucine + 23 L-lysine + 14 L-phenylalanine + 20 L-valine in the cytoplasm. r_YBR291C_subunit_degradation, no gene assigned.
- 27 H2O + 27 ATP + YBR293W_sp → 27 H+ + 27 phosphate + L-methionine + L-alanine + L-glutamine + 27 ADP + L-asparagine + 4 L-serine + 3 L-isoleucine + L-proline + 4 L-threonine + L-tryptophan + L-tyrosine + 2 L-leucine + L-phenylalanine in the cytoplasm. r_YBR293W_SP_degradation, no gene assigned.
- 27 H2O + 27 ATP + YBR296C_sp → 27 H+ + 27 phosphate + 2 L-methionine + 5 L-alanine + L-glutamine + 27 ADP + 2 L-aspartate + L-histidine + 2 L-isoleucine + L-tyrosine + 3 L-leucine + 4 L-phenylalanine in the cytoplasm. r_YBR296C_SP_degradation, no gene assigned.
- 677 H2O + 677 ATP + YCL004W_subunit → 677 H+ + 677 phosphate + 19 L-glutamate + 6 L-methionine + 29 L-alanine + 24 L-glutamine + 677 ADP + 22 L-aspartate + 24 L-glycine + 26 L-arginine + 32 L-asparagine + 49 L-serine + 5 L-cysteine + 8 L-histidine + 33 L-isoleucine + 26 L-proline + 34 L-threonine + 7 L-tryptophan + 25 L-tyrosine + 64 L-leucine + 42 L-lysine + 26 L-phenylalanine + 21 L-valine in the cytoplasm. r_YCL004W_subunit_degradation, no gene assigned.
- 27 H2O + 27 ATP + YCL005W_A_sp → 27 H+ + 27 phosphate + 2 L-methionine + L-alanine + 27 ADP + L-glycine + 4 L-serine + L-isoleucine + L-threonine + L-tyrosine + L-leucine + 3 L-phenylalanine + 6 L-valine in the cytoplasm. r_YCL005W_A_SP_degradation, no gene assigned.
- 401 H2O + 401 ATP + YCL009C_subunit → 401 H+ + 401 phosphate + 23 L-glutamate + 8 L-methionine + 25 L-alanine + 12 L-glutamine + 401 ADP + 13 L-aspartate + 13 L-glycine + 21 L-arginine + 13 L-asparagine + 31 L-serine + 6 L-cysteine + 10 L-histidine + 16 L-isoleucine + 17 L-proline + 20 L-threonine + L-tryptophan + 5 L-tyrosine + 34 L-leucine + 10 L-lysine + 6 L-phenylalanine + 26 L-valine in the cytoplasm. r_YCL009C_subunit_degradation, no gene assigned.
- 646 H2O + 646 ATP + YCL017C_subunit → 646 H+ + 646 phosphate + 29 L-glutamate + 14 L-methionine + 50 L-alanine + 11 L-glutamine + 646 ADP + 26 L-aspartate + 35 L-glycine + 29 L-arginine + 20 L-asparagine + 40 L-serine + 6 L-cysteine + 16 L-histidine + 29 L-isoleucine + 21 L-proline + 33 L-threonine + 3 L-tryptophan + 17 L-tyrosine + 42 L-leucine + 29 L-lysine + 15 L-phenylalanine + 33 L-valine in the cytoplasm. r_YCL017C_subunit_degradation, no gene assigned.
- 36 H2O + 36 ATP + YCL043C_sp → 36 H+ + 36 phosphate + L-glutamate + L-methionine + 6 L-alanine + 2 L-glutamine + 36 ADP + L-glycine + 6 L-serine + L-tryptophan + 4 L-leucine + L-lysine + 2 L-phenylalanine + 3 L-valine in the cytoplasm. r_YCL043C_SP_degradation, no gene assigned.
- 335 H2O + 335 ATP + YCL047C_subunit → 335 H+ + 335 phosphate + 14 L-glutamate + 7 L-methionine + 12 L-alanine + 13 L-glutamine + 335 ADP + 16 L-aspartate + 10 L-glycine + 10 L-arginine + 11 L-asparagine + 21 L-serine + 6 L-cysteine + 8 L-histidine + 14 L-isoleucine + 12 L-proline + 7 L-threonine + L-tryptophan + 9 L-tyrosine + 34 L-leucine + 22 L-lysine + 17 L-phenylalanine + 15 L-valine in the cytoplasm. r_YCL047C_subunit_degradation, no gene assigned.
- 417 H2O + 417 ATP + YCL050C_subunit → 417 H+ + 417 phosphate + 29 L-glutamate + 11 L-methionine + 14 L-alanine + 11 L-glutamine + 417 ADP + 19 L-aspartate + 14 L-glycine + 5 L-arginine + 18 L-asparagine + 21 L-serine + 6 L-cysteine + 8 L-histidine + 17 L-isoleucine + 23 L-proline + 23 L-threonine + 2 L-tryptophan + 11 L-tyrosine + 36 L-leucine + 26 L-lysine + 17 L-phenylalanine + 11 L-valine in the cytoplasm. r_YCL050C_subunit_degradation, no gene assigned.
- 27 H2O + 27 ATP + YCL052C_sp → 27 H+ + 27 phosphate + L-glutamate + 2 L-methionine + L-alanine + 27 ADP + L-aspartate + L-glycine + 2 L-arginine + 2 L-asparagine + 2 L-histidine + L-isoleucine + L-proline + 2 L-threonine + L-tyrosine + L-leucine + 3 L-valine in the cytoplasm. r_YCL052C_SP_degradation, no gene assigned.
- 468 H2O + 468 ATP + YCL064C_subunit → 468 H+ + 468 phosphate + 16 L-glutamate + 8 L-methionine + 27 L-alanine + 15 L-glutamine + 468 ADP + 17 L-aspartate + 28 L-glycine + 12 L-arginine + 20 L-asparagine + 27 L-serine + 8 L-cysteine + 6 L-histidine + 35 L-isoleucine + 14 L-proline + 20 L-threonine + 2 L-tryptophan + 10 L-tyrosine + 23 L-leucine + 29 L-lysine + 15 L-phenylalanine + 29 L-valine in the cytoplasm. r_YCL064C_subunit_degradation, no gene assigned.
- 27 H2O + 27 ATP + YCL069W_sp → 27 H+ + 27 phosphate + 2 L-methionine + L-alanine + L-glutamine + 27 ADP + 4 L-glycine + L-arginine + L-asparagine + 2 L-serine + L-isoleucine + L-threonine + 3 L-leucine + 4 L-valine in the cytoplasm. r_YCL069W_SP_degradation, no gene assigned.
- 32 H2O + 32 ATP + YCR011C_sp → 32 H+ + 32 phosphate + L-methionine + L-alanine + 32 ADP + L-glycine + 2 L-arginine + 5 L-serine + L-cysteine + L-histidine + L-isoleucine + 3 L-tyrosine + 6 L-leucine + L-phenylalanine + 2 L-valine in the cytoplasm. r_YCR011C_SP_degradation, no gene assigned.
- 639 H2O + 639 ATP + YCR024C_subunit → 639 H+ + 639 phosphate + 33 L-glutamate + 9 L-methionine + 17 L-alanine + 23 L-glutamine + 639 ADP + 18 L-aspartate + 24 L-glycine + 23 L-arginine + 24 L-asparagine + 44 L-serine + 8 L-cysteine + 14 L-histidine + 31 L-isoleucine + 25 L-proline + 35 L-threonine + 8 L-tryptophan + 20 L-tyrosine + 51 L-leucine + 34 L-lysine + 30 L-phenylalanine + 22 L-valine in the cytoplasm. r_YCR024C_subunit_degradation, no gene assigned.
- 27 H2O + 27 ATP + YCR024C_A_sp → 27 H+ + 27 phosphate + L-methionine + 2 L-alanine + 27 ADP + 3 L-glycine + L-cysteine + 4 L-isoleucine + L-proline + L-threonine + 4 L-leucine + L-phenylalanine + 3 L-valine in the cytoplasm. r_YCR024C_A_SP_degradation, no gene assigned.
- 27 H2O + 27 ATP + YCR028C_sp → 27 H+ + 27 phosphate + 4 L-glutamate + 2 L-methionine + L-glutamine + 27 ADP + L-arginine + 5 L-serine + L-histidine + L-isoleucine + L-threonine + 3 L-lysine + 2 L-valine in the cytoplasm. r_YCR028C_SP_degradation, no gene assigned.
- 668 H2O + 668 ATP + YCR053W_subunit → 668 H+ + 668 phosphate + 36 L-glutamate + 8 L-methionine + 41 L-alanine + 19 L-glutamine + 668 ADP + 32 L-aspartate + 28 L-glycine + 16 L-arginine + 29 L-asparagine + 40 L-serine + 2 L-cysteine + 6 L-histidine + 36 L-isoleucine + 19 L-proline + 31 L-threonine + 4 L-tryptophan + 18 L-tyrosine + 46 L-leucine + 43 L-lysine + 30 L-phenylalanine + 31 L-valine in the cytoplasm. r_YCR053W_subunit_degradation, no gene assigned.
- 27 H2O + 27 ATP + YCR068W_sp → 27 H+ + 27 phosphate + L-methionine + L-alanine + 27 ADP + L-glycine + 2 L-arginine + 3 L-serine + L-cysteine + 2 L-histidine + L-isoleucine + 2 L-proline + 4 L-leucine + 2 L-lysine + L-phenylalanine in the cytoplasm. r_YCR068W_SP_degradation, no gene assigned.
- 208 H2O + 208 ATP + YDL004W_subunit → 208 H+ + 208 phosphate + 14 L-glutamate + 3 L-methionine + 20 L-alanine + 8 L-glutamine + 208 ADP + 2 L-aspartate + 9 L-glycine + 5 L-arginine + 8 L-asparagine + 20 L-serine + L-cysteine + 2 L-histidine + 7 L-isoleucine + 6 L-proline + 5 L-threonine + 2 L-tyrosine + 17 L-leucine + 10 L-lysine + 7 L-phenylalanine + 15 L-valine in the cytoplasm. r_YDL004W_subunit_degradation, no gene assigned.
- 26 H2O + 26 ATP + YDL024C_sp → 26 H+ + 26 phosphate + L-methionine + 2 L-alanine + 26 ADP + L-glycine + 2 L-serine + L-cysteine + 2 L-isoleucine + L-proline + 4 L-leucine + 2 L-lysine + L-phenylalanine + 3 L-valine in the cytoplasm. r_YDL024C_SP_degradation, no gene assigned.
- 730 H2O + 730 ATP + YDL042C_subunit → 730 H+ + 730 phosphate + 26 L-glutamate + 14 L-methionine + 29 L-alanine + 17 L-glutamine + 730 ADP + 34 L-aspartate + 27 L-glycine + 19 L-arginine + 35 L-asparagine + 42 L-serine + 11 L-cysteine + 17 L-histidine + 41 L-isoleucine + 35 L-proline + 30 L-threonine + 3 L-tryptophan + 22 L-tyrosine + 53 L-leucine + 49 L-lysine + 22 L-phenylalanine + 37 L-valine in the cytoplasm. r_YDL042C_subunit_degradation, no gene assigned.
- 27 H2O + 27 ATP + YDL052C_sp → 27 H+ + 27 phosphate + L-methionine + 2 L-alanine + 27 ADP + L-glycine + 2 L-arginine + 2 L-serine + L-isoleucine + 2 L-tyrosine + 5 L-leucine + L-phenylalanine + 4 L-valine in the cytoplasm. r_YDL052C_SP_degradation, no gene assigned.
- 556 H2O + 556 ATP + YDL066W_subunit → 556 H+ + 556 phosphate + 27 L-glutamate + 12 L-methionine + 30 L-alanine + 15 L-glutamine + 556 ADP + 28 L-aspartate + 28 L-glycine + 20 L-arginine + 13 L-asparagine + 29 L-serine + 3 L-cysteine + 8 L-histidine + 34 L-isoleucine + 16 L-proline + 29 L-threonine + 4 L-tryptophan + 17 L-tyrosine + 37 L-leucine + 41 L-lysine + 16 L-phenylalanine + 22 L-valine in the cytoplasm. r_YDL066W_subunit_degradation, no gene assigned.
- 76 H2O + 76 ATP + YDL067C_subunit → 76 H+ + 76 phosphate + 4 L-glutamate + 5 L-methionine + 4 L-alanine + L-glutamine + 76 ADP + 2 L-aspartate + 5 L-glycine + 4 L-arginine + 2 L-asparagine + 2 L-serine + L-histidine + 6 L-isoleucine + L-proline + 3 L-threonine + 3 L-tryptophan + 2 L-tyrosine + 3 L-leucine + 6 L-lysine + 3 L-phenylalanine + 3 L-valine in the cytoplasm. r_YDL067C_subunit_degradation, no gene assigned.
- 445 H2O + 445 ATP + YDL078C_subunit → 445 H+ + 445 phosphate + 20 L-glutamate + 8 L-methionine + 23 L-alanine + 11 L-glutamine + 445 ADP + 15 L-aspartate + 28 L-glycine + 11 L-arginine + 17 L-asparagine + 28 L-serine + L-cysteine + 6 L-histidine + 23 L-isoleucine + 15 L-proline + 16 L-threonine + 7 L-tyrosine + 38 L-leucine + 31 L-lysine + 13 L-phenylalanine + 33 L-valine in the cytoplasm. r_YDL078C_subunit_degradation, no gene assigned.
- 791 H2O + 791 ATP + YDL080C_subunit → 791 H+ + 791 phosphate + 34 L-glutamate + 16 L-methionine + 36 L-alanine + 29 L-glutamine + 791 ADP + 27 L-aspartate + 38 L-glycine + 22 L-arginine + 36 L-asparagine + 42 L-serine + 11 L-cysteine + 13 L-histidine + 43 L-isoleucine + 33 L-proline + 37 L-threonine + 9 L-tryptophan + 23 L-tyrosine + 59 L-leucine + 31 L-lysine + 29 L-phenylalanine + 42 L-valine in the cytoplasm. r_YDL080C_subunit_degradation, no gene assigned.
- 708 H2O + 708 ATP + YDL085W_subunit → 708 H+ + 708 phosphate + 35 L-glutamate + 18 L-methionine + 35 L-alanine + 20 L-glutamine + 708 ADP + 26 L-aspartate + 31 L-glycine + 23 L-arginine + 22 L-asparagine + 38 L-serine + 2 L-cysteine + 7 L-histidine + 32 L-isoleucine + 24 L-proline + 38 L-threonine + 7 L-tryptophan + 22 L-tyrosine + 58 L-leucine + 43 L-lysine + 27 L-phenylalanine + 38 L-valine in the cytoplasm. r_YDL085W_subunit_degradation, no gene assigned.
- 226 H2O + 226 ATP + YDL120W_subunit → 226 H+ + 226 phosphate + 15 L-glutamate + 5 L-methionine + 11 L-alanine + 6 L-glutamine + 226 ADP + 9 L-aspartate + 9 L-glycine + 9 L-arginine + 9 L-asparagine + 14 L-serine + 2 L-cysteine + 5 L-histidine + 8 L-isoleucine + 10 L-proline + 9 L-threonine + 2 L-tryptophan + 4 L-tyrosine + 19 L-leucine + 10 L-lysine + 5 L-phenylalanine + 14 L-valine in the cytoplasm. r_YDL120W_subunit_degradation, no gene assigned.
- 572 H2O + 572 ATP + YDL131W_subunit → 572 H+ + 572 phosphate + 24 L-glutamate + 7 L-methionine + 35 L-alanine + 8 L-glutamine + 572 ADP + 37 L-aspartate + 27 L-glycine + 20 L-arginine + 27 L-asparagine + 27 L-serine + 8 L-cysteine + 12 L-histidine + 38 L-isoleucine + 15 L-proline + 26 L-threonine + L-tryptophan + 12 L-tyrosine + 32 L-leucine + 33 L-lysine + 17 L-phenylalanine + 35 L-valine in the cytoplasm. r_YDL131W_subunit_degradation, no gene assigned.
- 367 H2O + 367 ATP + YDL142C_subunit → 367 H+ + 367 phosphate + 9 L-glutamate + 7 L-methionine + 18 L-alanine + 7 L-glutamine + 367 ADP + 10 L-aspartate + 15 L-glycine + 16 L-arginine + 11 L-asparagine + 21 L-serine + 3 L-cysteine + 2 L-histidine + 24 L-isoleucine + 16 L-proline + 22 L-threonine + 3 L-tryptophan + 15 L-tyrosine + 38 L-leucine + 18 L-lysine + 15 L-phenylalanine + 14 L-valine in the cytoplasm. r_YDL142C_subunit_degradation, no gene assigned.
- 2788 H2O + 2788 ATP + YDL171C_subunit → 2788 H+ + 2788 phosphate + 138 L-glutamate + 45 L-methionine + 152 L-alanine + 64 L-glutamine + 2788 ADP + 139 L-aspartate + 164 L-glycine + 102 L-arginine + 112 L-asparagine + 137 L-serine + 38 L-cysteine + 48 L-histidine + 144 L-isoleucine + 89 L-proline + 114 L-threonine + 25 L-tryptophan + 64 L-tyrosine + 207 L-leucine + 152 L-lysine + 73 L-phenylalanine + 139 L-valine in the cytoplasm. r_YDL171C_subunit_degradation, no gene assigned.
- 763 H2O + 763 ATP + YDL174C_subunit → 763 H+ + 763 phosphate + 34 L-glutamate + 16 L-methionine + 39 L-alanine + 12 L-glutamine + 763 ADP + 45 L-aspartate + 36 L-glycine + 24 L-arginine + 30 L-asparagine + 41 L-serine + 12 L-cysteine + 16 L-histidine + 35 L-isoleucine + 28 L-proline + 38 L-threonine + 7 L-tryptophan + 15 L-tyrosine + 50 L-leucine + 50 L-lysine + 19 L-phenylalanine + 41 L-valine in the cytoplasm. r_YDL174C_subunit_degradation, no gene assigned.
- 689 H2O + 689 ATP + YDL178W_subunit → 689 H+ + 689 phosphate + 39 L-glutamate + 14 L-methionine + 26 L-alanine + 15 L-glutamine + 689 ADP + 29 L-aspartate + 42 L-glycine + 20 L-arginine + 32 L-asparagine + 46 L-serine + 3 L-cysteine + 11 L-histidine + 27 L-isoleucine + 20 L-proline + 17 L-threonine + 3 L-tryptophan + 27 L-tyrosine + 55 L-leucine + 39 L-lysine + 20 L-phenylalanine + 46 L-valine in the cytoplasm. r_YDL178W_subunit_degradation, no gene assigned.
- 390 H2O + 390 ATP + YDL198C_subunit → 390 H+ + 390 phosphate + 11 L-glutamate + 5 L-methionine + 23 L-alanine + 9 L-glutamine + 390 ADP + 11 L-aspartate + 28 L-glycine + 16 L-arginine + 16 L-asparagine + 23 L-serine + L-cysteine + 5 L-histidine + 19 L-isoleucine + 13 L-proline + 15 L-threonine + 3 L-tryptophan + 8 L-tyrosine + 35 L-leucine + 25 L-lysine + 22 L-phenylalanine + 13 L-valine in the cytoplasm. r_YDL198C_subunit_degradation, no gene assigned.
- 425 H2O + 425 ATP + YDL205C_subunit → 425 H+ + 425 phosphate + 25 L-glutamate + 13 L-methionine + 16 L-alanine + 10 L-glutamine + 425 ADP + 25 L-aspartate + 25 L-glycine + 15 L-arginine + 7 L-asparagine + 18 L-serine + 8 L-cysteine + 8 L-histidine + 25 L-isoleucine + 13 L-proline + 16 L-threonine + L-tryptophan + 10 L-tyrosine + 39 L-leucine + 30 L-lysine + 7 L-phenylalanine + 17 L-valine in the cytoplasm. r_YDL205C_subunit_degradation, no gene assigned.
- 1419 H2O + 1419 ATP + YDL215C_subunit → 1419 H+ + 1419 phosphate + 66 L-glutamate + 15 L-methionine + 47 L-alanine + 39 L-glutamine + 1419 ADP + 78 L-aspartate + 57 L-glycine + 38 L-arginine + 83 L-asparagine + 89 L-serine + 10 L-cysteine + 23 L-histidine + 86 L-isoleucine + 39 L-proline + 49 L-threonine + 7 L-tryptophan + 43 L-tyrosine + 117 L-leucine + 80 L-lysine + 66 L-phenylalanine + 61 L-valine in the cytoplasm. r_YDL215C_subunit_degradation, no gene assigned.
- 405 H2O + 405 ATP + YDL236W_subunit → 405 H+ + 405 phosphate + 15 L-glutamate + 7 L-methionine + 16 L-alanine + 12 L-glutamine + 405 ADP + 21 L-aspartate + 28 L-glycine + 10 L-arginine + 15 L-asparagine + 23 L-serine + 5 L-cysteine + 3 L-histidine + 17 L-isoleucine + 11 L-proline + 19 L-threonine + 2 L-tryptophan + 13 L-tyrosine + 36 L-leucine + 24 L-lysine + 18 L-phenylalanine + 18 L-valine in the cytoplasm. r_YDL236W_subunit_degradation, no gene assigned.
- 676 H2O + 676 ATP + YDR009W_subunit → 676 H+ + 676 phosphate + 30 L-glutamate + 11 L-methionine + 45 L-alanine + 16 L-glutamine + 676 ADP + 29 L-aspartate + 28 L-glycine + 25 L-arginine + 30 L-asparagine + 38 L-serine + 12 L-cysteine + 13 L-histidine + 26 L-isoleucine + 23 L-proline + 32 L-threonine + 3 L-tryptophan + 20 L-tyrosine + 45 L-leucine + 31 L-lysine + 30 L-phenylalanine + 34 L-valine in the cytoplasm. r_YDR009W_subunit_degradation, no gene assigned.
- 520 H2O + 520 ATP + YDR019C_subunit → 520 H+ + 520 phosphate + 22 L-glutamate + 9 L-methionine + 27 L-alanine + 16 L-glutamine + 520 ADP + 20 L-aspartate + 33 L-glycine + 14 L-arginine + 20 L-asparagine + 24 L-serine + 3 L-cysteine + 11 L-histidine + 20 L-isoleucine + 18 L-proline + 23 L-threonine + 4 L-tryptophan + 15 L-tyrosine + 43 L-leucine + 34 L-lysine + 17 L-phenylalanine + 28 L-valine in the cytoplasm. r_YDR019C_subunit_degradation, no gene assigned.
- 481 H2O + 481 ATP + YDR035W_subunit → 481 H+ + 481 phosphate + 25 L-glutamate + 9 L-methionine + 23 L-alanine + 12 L-glutamine + 481 ADP + 28 L-aspartate + 33 L-glycine + 20 L-arginine + 19 L-asparagine + 22 L-serine + 8 L-cysteine + 7 L-histidine + 29 L-isoleucine + 14 L-proline + 17 L-threonine + 3 L-tryptophan + 7 L-tyrosine + 35 L-leucine + 33 L-lysine + 12 L-phenylalanine + 15 L-valine in the cytoplasm. r_YDR035W_subunit_degradation, no gene assigned.
- 650 H2O + 650 ATP + YDR036C_subunit → 650 H+ + 650 phosphate + 31 L-glutamate + 16 L-methionine + 34 L-alanine + 20 L-glutamine + 650 ADP + 21 L-aspartate + 22 L-glycine + 21 L-arginine + 33 L-asparagine + 40 L-serine + 8 L-cysteine + 6 L-histidine + 27 L-isoleucine + 24 L-proline + 41 L-threonine + 4 L-tryptophan + 17 L-tyrosine + 46 L-leucine + 36 L-lysine + 26 L-phenylalanine + 28 L-valine in the cytoplasm. r_YDR036C_subunit_degradation, no gene assigned.
- 423 H2O + 423 ATP + YDR058C_subunit → 423 H+ + 423 phosphate + 13 L-glutamate + 9 L-methionine + 10 L-alanine + 7 L-glutamine + 423 ADP + 24 L-aspartate + 16 L-glycine + 10 L-arginine + 24 L-asparagine + 24 L-serine + 8 L-cysteine + 7 L-histidine + 25 L-isoleucine + 13 L-proline + 18 L-threonine + 6 L-tryptophan + 15 L-tyrosine + 29 L-leucine + 32 L-lysine + 16 L-phenylalanine + 21 L-valine in the cytoplasm. r_YDR058C_subunit_degradation, no gene assigned.
- 325 H2O + 325 ATP + YDR098C_subunit → 325 H+ + 325 phosphate + 31 L-glutamate + 5 L-methionine + 13 L-alanine + 12 L-glutamine + 325 ADP + 16 L-aspartate + 12 L-glycine + 6 L-arginine + 15 L-asparagine + 23 L-serine + 3 L-cysteine + 6 L-histidine + 17 L-isoleucine + 11 L-proline + 11 L-threonine + 2 L-tryptophan + 5 L-tyrosine + 22 L-leucine + 13 L-lysine + 15 L-phenylalanine + 13 L-valine in the cytoplasm. r_YDR098C_subunit_degradation, no gene assigned.
- 27 H2O + 27 ATP + YDR105C_sp → 27 H+ + 27 phosphate + 2 L-methionine + 3 L-alanine + 27 ADP + 3 L-glycine + 4 L-serine + L-cysteine + L-isoleucine + L-proline + L-leucine + 2 L-phenylalanine + 3 L-valine in the cytoplasm. r_YDR105C_SP_degradation, no gene assigned.
- 601 H2O + 601 ATP + YDR148C_subunit → 601 H+ + 601 phosphate + 42 L-glutamate + 14 L-methionine + 43 L-alanine + 10 L-glutamine + 601 ADP + 18 L-aspartate + 27 L-glycine + 22 L-arginine + 18 L-asparagine + 39 L-serine + L-cysteine + 4 L-histidine + 22 L-isoleucine + 26 L-proline + 39 L-threonine + L-tryptophan + 8 L-tyrosine + 35 L-leucine + 43 L-lysine + 15 L-phenylalanine + 37 L-valine in the cytoplasm. r_YDR148C_subunit_degradation, no gene assigned.
- 461 H2O + 461 ATP + YDR173C_subunit → 461 H+ + 461 phosphate + 28 L-glutamate + 10 L-methionine + 15 L-alanine + 9 L-glutamine + 461 ADP + 43 L-aspartate + 21 L-glycine + 16 L-arginine + 16 L-asparagine + 32 L-serine + 2 L-cysteine + 5 L-histidine + 19 L-isoleucine + 11 L-proline + 16 L-threonine + 2 L-tryptophan + 14 L-tyrosine + 41 L-leucine + 28 L-lysine + 14 L-phenylalanine + 14 L-valine in the cytoplasm. r_YDR173C_subunit_degradation, no gene assigned.
- 235 H2O + 235 ATP + YDR178W_subunit → 235 H+ + 235 phosphate + 9 L-glutamate + 11 L-methionine + 12 L-alanine + 3 L-glutamine + 235 ADP + 6 L-aspartate + 13 L-glycine + 6 L-arginine + 5 L-asparagine + 16 L-serine + 2 L-cysteine + 3 L-histidine + 7 L-isoleucine + 11 L-proline + 13 L-threonine + 3 L-tryptophan + 10 L-tyrosine + 17 L-leucine + 13 L-lysine + 9 L-phenylalanine + 13 L-valine in the cytoplasm. r_YDR178W_subunit_degradation, no gene assigned.
- 481 H2O + 481 ATP + YDR191W_subunit → 481 H+ + 481 phosphate + 17 L-glutamate + 10 L-methionine + 14 L-alanine + 12 L-glutamine + 481 ADP + 22 L-aspartate + 21 L-glycine + 24 L-arginine + 22 L-asparagine + 29 L-serine + 10 L-cysteine + 10 L-histidine + 20 L-isoleucine + 23 L-proline + 16 L-threonine + 10 L-tyrosine + 40 L-leucine + 29 L-lysine + 16 L-phenylalanine + 26 L-valine in the cytoplasm. r_YDR191W_subunit_degradation, no gene assigned.
- 435 H2O + 435 ATP + YDR204W_subunit → 435 H+ + 435 phosphate + 24 L-glutamate + 12 L-methionine + 29 L-alanine + 8 L-glutamine + 435 ADP + 12 L-aspartate + 16 L-glycine + 28 L-arginine + 15 L-asparagine + 11 L-serine + 3 L-cysteine + 9 L-histidine + 22 L-isoleucine + 20 L-proline + 19 L-threonine + 4 L-tryptophan + 15 L-tyrosine + 43 L-leucine + 24 L-lysine + 9 L-phenylalanine + 13 L-valine in the cytoplasm. r_YDR204W_subunit_degradation, no gene assigned.
- 1012 H2O + 1012 ATP + YDR208W_subunit → 1012 H+ + 1012 phosphate + 34 L-glutamate + 17 L-methionine + 30 L-alanine + 27 L-glutamine + 1012 ADP + 53 L-aspartate + 25 L-glycine + 46 L-arginine + 58 L-asparagine + 84 L-serine + 4 L-cysteine + 35 L-histidine + 48 L-isoleucine + 44 L-proline + 56 L-threonine + 3 L-tryptophan + 31 L-tyrosine + 66 L-leucine + 61 L-lysine + 28 L-phenylalanine + 30 L-valine in the cytoplasm. r_YDR208W_subunit_degradation, no gene assigned.
- 266 H2O + 266 ATP + YDR231C_subunit → 266 H+ + 266 phosphate + 11 L-glutamate + 7 L-methionine + 14 L-alanine + 21 L-glutamine + 266 ADP + 10 L-aspartate + 9 L-glycine + 8 L-arginine + 8 L-asparagine + 22 L-serine + 2 L-cysteine + 3 L-histidine + 9 L-isoleucine + 10 L-proline + 8 L-threonine + 10 L-tryptophan + 3 L-tyrosine + 17 L-leucine + 21 L-lysine + 9 L-phenylalanine + 4 L-valine in the cytoplasm. r_YDR231C_subunit_degradation, no gene assigned.
- 712 H2O + 712 ATP + YDR232W_subunit → 712 H+ + 712 phosphate + 25 L-glutamate + 10 L-methionine + 63 L-alanine + 18 L-glutamine + 712 ADP + 31 L-aspartate + 40 L-glycine + 22 L-arginine + 28 L-asparagine + 42 L-serine + 6 L-cysteine + 22 L-histidine + 32 L-isoleucine + 21 L-proline + 33 L-threonine + 4 L-tryptophan + 15 L-tyrosine + 49 L-leucine + 33 L-lysine + 20 L-phenylalanine + 35 L-valine in the cytoplasm. r_YDR232W_subunit_degradation, no gene assigned.
- 900 H2O + 900 ATP + YDR234W_subunit → 900 H+ + 900 phosphate + 41 L-glutamate + 10 L-methionine + 60 L-alanine + 25 L-glutamine + 900 ADP + 33 L-aspartate + 58 L-glycine + 20 L-arginine + 39 L-asparagine + 50 L-serine + 9 L-cysteine + 16 L-histidine + 46 L-isoleucine + 34 L-proline + 39 L-threonine + 11 L-tryptophan + 17 L-tyrosine + 62 L-leucine + 53 L-lysine + 19 L-phenylalanine + 52 L-valine in the cytoplasm. r_YDR234W_subunit_degradation, no gene assigned.
- 283 H2O + 283 ATP + YDR236C_subunit → 283 H+ + 283 phosphate + 9 L-glutamate + 5 L-methionine + 10 L-alanine + 8 L-glutamine + 283 ADP + 16 L-aspartate + 16 L-glycine + 9 L-arginine + 14 L-asparagine + 6 L-serine + 2 L-cysteine + 4 L-histidine + 17 L-isoleucine + 14 L-proline + 17 L-threonine + L-tryptophan + 10 L-tyrosine + 22 L-leucine + 9 L-lysine + 13 L-phenylalanine + 17 L-valine in the cytoplasm. r_YDR236C_subunit_degradation, no gene assigned.
- 669 H2O + 669 ATP + YDR256C_subunit → 669 H+ + 669 phosphate + 23 L-glutamate + 9 L-methionine + 35 L-alanine + 33 L-glutamine + 669 ADP + 31 L-aspartate + 34 L-glycine + 26 L-arginine + 37 L-asparagine + 29 L-serine + 5 L-cysteine + 17 L-histidine + 27 L-isoleucine + 33 L-proline + 30 L-threonine + 8 L-tryptophan + 23 L-tyrosine + 27 L-leucine + 27 L-lysine + 30 L-phenylalanine + 32 L-valine in the cytoplasm. r_YDR256C_subunit_degradation, no gene assigned.
- 28 H2O + 28 ATP + YDR261C_sp → 28 H+ + 28 phosphate + L-methionine + L-alanine + L-glutamine + 28 ADP + L-glycine + 3 L-serine + L-cysteine + L-proline + L-threonine + 4 L-leucine + 2 L-lysine + 5 L-phenylalanine + L-valine in the cytoplasm. r_YDR261C_SP_degradation, no gene assigned.
- 492 H2O + 492 ATP + YDR268W_subunit → 492 H+ + 492 phosphate + 22 L-glutamate + 11 L-methionine + 23 L-alanine + 15 L-glutamine + 492 ADP + 22 L-aspartate + 17 L-glycine + 17 L-arginine + 18 L-asparagine + 33 L-serine + 2 L-cysteine + 12 L-histidine + 23 L-isoleucine + 17 L-proline + 17 L-threonine + 4 L-tryptophan + 12 L-tyrosine + 35 L-leucine + 35 L-lysine + 16 L-phenylalanine + 29 L-valine in the cytoplasm. r_YDR268W_subunit_degradation, no gene assigned.
- 27 H2O + 27 ATP + YDR284C_sp → 27 H+ + 27 phosphate + L-glutamate + L-methionine + L-alanine + 27 ADP + L-aspartate + L-glycine + 2 L-arginine + 2 L-asparagine + L-serine + 2 L-isoleucine + L-proline + L-threonine + L-tryptophan + L-leucine + 2 L-lysine + 2 L-phenylalanine + L-valine in the cytoplasm. r_YDR284C_SP_degradation, no gene assigned.
- 275 H2O + 275 ATP + YDR298C_subunit → 275 H+ + 275 phosphate + 11 L-glutamate + 2 L-methionine + 21 L-alanine + 5 L-glutamine + 275 ADP + 10 L-aspartate + 13 L-glycine + 7 L-arginine + 13 L-asparagine + 20 L-serine + L-cysteine + 3 L-histidine + 10 L-isoleucine + 8 L-proline + 9 L-threonine + 3 L-tyrosine + 28 L-leucine + 23 L-lysine + 8 L-phenylalanine + 18 L-valine in the cytoplasm. r_YDR298C_subunit_degradation, no gene assigned.
- 365 H2O + 365 ATP + YDR315C_subunit → 365 H+ + 365 phosphate + 10 L-glutamate + 6 L-methionine + 7 L-alanine + 7 L-glutamine + 365 ADP + 20 L-aspartate + 8 L-glycine + 8 L-arginine + 27 L-asparagine + 15 L-serine + 9 L-cysteine + 9 L-histidine + 27 L-isoleucine + 10 L-proline + 18 L-threonine + 7 L-tryptophan + 15 L-tyrosine + 35 L-leucine + 24 L-lysine + 8 L-phenylalanine + 12 L-valine in the cytoplasm. r_YDR315C_subunit_degradation, no gene assigned.
- 124 H2O + 124 ATP + YDR322C_A_subunit → 124 H+ + 124 phosphate + 11 L-glutamate + 3 L-methionine + 9 L-alanine + 2 L-glutamine + 124 ADP + 4 L-aspartate + 3 L-glycine + 3 L-arginine + 7 L-asparagine + 5 L-serine + L-cysteine + L-histidine + 3 L-isoleucine + 4 L-proline + 3 L-threonine + 3 L-tyrosine + 11 L-leucine + 11 L-lysine + 5 L-phenylalanine + 8 L-valine in the cytoplasm. r_YDR322C_A_subunit_degradation, no gene assigned.
- 27 H2O + 27 ATP + YDR352W_sp → 27 H+ + 27 phosphate + L-methionine + 27 ADP + 2 L-glycine + 2 L-asparagine + 5 L-serine + 2 L-cysteine + L-isoleucine + L-proline + L-threonine + L-tryptophan + 2 L-leucine + 2 L-phenylalanine + L-valine in the cytoplasm. r_YDR352W_SP_degradation, no gene assigned.
- 494 H2O + 494 ATP + YDR354W_subunit → 494 H+ + 494 phosphate + 22 L-glutamate + 7 L-methionine + 25 L-alanine + 7 L-glutamine + 494 ADP + 19 L-aspartate + 29 L-glycine + 6 L-arginine + 14 L-asparagine + 38 L-serine + 5 L-cysteine + 17 L-histidine + 22 L-isoleucine + 19 L-proline + 21 L-threonine + 4 L-tryptophan + 11 L-tyrosine + 49 L-leucine + 28 L-lysine + 13 L-phenylalanine + 25 L-valine in the cytoplasm. r_YDR354W_subunit_degradation, no gene assigned.
- 27 H2O + 27 ATP + YDR367W_sp → 27 H+ + 27 phosphate + 2 L-methionine + L-alanine + 27 ADP + L-glycine + L-arginine + 3 L-serine + 2 L-proline + L-threonine + L-tyrosine + 6 L-leucine + L-lysine + 2 L-phenylalanine in the cytoplasm. r_YDR367W_SP_degradation, no gene assigned.
- 44 H2O + 44 ATP + YDR371W_sp → 44 H+ + 44 phosphate + L-glutamate + 2 L-methionine + L-alanine + L-glutamine + 44 ADP + L-glycine + L-arginine + 5 L-serine + L-cysteine + 3 L-histidine + 6 L-isoleucine + L-threonine + L-tyrosine + 6 L-leucine + L-lysine + L-phenylalanine + 2 L-valine in the cytoplasm. r_YDR371W_SP_degradation, no gene assigned.
- 640 H2O + 640 ATP + YDR376W_subunit → 640 H+ + 640 phosphate + 32 L-glutamate + 7 L-methionine + 18 L-alanine + 11 L-glutamine + 640 ADP + 30 L-aspartate + 34 L-glycine + 26 L-arginine + 30 L-asparagine + 41 L-serine + 5 L-cysteine + 10 L-histidine + 35 L-isoleucine + 22 L-proline + 23 L-threonine + 10 L-tryptophan + 14 L-tyrosine + 45 L-leucine + 45 L-lysine + 27 L-phenylalanine + 29 L-valine in the cytoplasm. r_YDR376W_subunit_degradation, no gene assigned.
- 131 H2O + 131 ATP + YDR377W_subunit → 131 H+ + 131 phosphate + 3 L-glutamate + 3 L-methionine + 13 L-alanine + L-glutamine + 131 ADP + 2 L-aspartate + 7 L-glycine + 5 L-arginine + 5 L-asparagine + 7 L-serine + 6 L-histidine + 7 L-isoleucine + 7 L-proline + 2 L-threonine + L-tryptophan + 6 L-tyrosine + 6 L-leucine + 10 L-lysine + 6 L-phenylalanine + 5 L-valine in the cytoplasm. r_YDR377W_subunit_degradation, no gene assigned.
- 278 H2O + 278 ATP + YDR408C_subunit → 278 H+ + 278 phosphate + 17 L-glutamate + 4 L-methionine + 21 L-alanine + 12 L-glutamine + 278 ADP + 10 L-aspartate + 13 L-glycine + 6 L-arginine + 6 L-asparagine + 12 L-serine + 5 L-cysteine + 7 L-histidine + 17 L-isoleucine + 9 L-proline + 9 L-threonine + 2 L-tryptophan + 6 L-tyrosine + 23 L-leucine + 17 L-lysine + 3 L-phenylalanine + 16 L-valine in the cytoplasm. r_YDR408C_subunit_degradation, no gene assigned.
- 27 H2O + 27 ATP + YDR437W_sp → 27 H+ + 27 phosphate + L-glutamate + 2 L-methionine + L-glutamine + 27 ADP + 2 L-serine + 2 L-isoleucine + 3 L-threonine + L-tryptophan + 4 L-tyrosine + 2 L-leucine + L-lysine + L-phenylalanine + L-valine in the cytoplasm. r_YDR437W_SP_degradation, no gene assigned.
- 756 H2O + 756 ATP + YDR440W_subunit → 756 H+ + 756 phosphate + 32 L-glutamate + 11 L-methionine + 20 L-alanine + 22 L-glutamine + 756 ADP + 36 L-aspartate + 28 L-glycine + 29 L-arginine + 41 L-asparagine + 58 L-serine + 10 L-cysteine + 10 L-histidine + 38 L-isoleucine + 27 L-proline + 33 L-threonine + 2 L-tryptophan + 25 L-tyrosine + 53 L-leucine + 56 L-lysine + 22 L-phenylalanine + 30 L-valine in the cytoplasm. r_YDR440W_subunit_degradation, no gene assigned.
- 27 H2O + 27 ATP + YDR452W_sp → 27 H+ + 27 phosphate + L-glutamate + 2 L-methionine + 27 ADP + L-glycine + 2 L-arginine + L-asparagine + 4 L-serine + L-proline + 4 L-lysine + 5 L-valine in the cytoplasm. r_YDR452W_SP_degradation, no gene assigned.
- 243 H2O + 243 ATP + YDR454C_subunit → 243 H+ + 243 phosphate + 15 L-glutamate + 4 L-methionine + 15 L-alanine + 4 L-glutamine + 243 ADP + 11 L-aspartate + 13 L-glycine + 7 L-arginine + 8 L-asparagine + 19 L-serine + L-cysteine + L-histidine + 11 L-isoleucine + 7 L-proline + 10 L-threonine + L-tryptophan + 6 L-tyrosine + 12 L-leucine + 19 L-lysine + 11 L-phenylalanine + 13 L-valine in the cytoplasm. r_YDR454C_subunit_degradation, no gene assigned.
- 27 H2O + 27 ATP + YDR456W_sp → 27 H+ + 27 phosphate + L-methionine + 3 L-alanine + 27 ADP + L-arginine + L-asparagine + L-serine + L-isoleucine + 2 L-threonine + 5 L-leucine + 3 L-lysine + L-phenylalanine + 2 L-valine in the cytoplasm. r_YDR456W_SP_degradation, no gene assigned.
- 27 H2O + 27 ATP + YDR483W_sp → 27 H+ + 27 phosphate + L-methionine + 3 L-alanine + 27 ADP + L-glycine + 2 L-arginine + L-serine + 2 L-isoleucine + L-threonine + 4 L-leucine + L-lysine + 2 L-phenylalanine + 3 L-valine in the cytoplasm. r_YDR483W_SP_degradation, no gene assigned.
- 270 H2O + 270 ATP + YDR487C_subunit → 270 H+ + 270 phosphate + 11 L-glutamate + 9 L-methionine + 19 L-alanine + 8 L-glutamine + 270 ADP + 17 L-aspartate + 17 L-glycine + 10 L-arginine + 7 L-asparagine + 13 L-serine + 6 L-cysteine + 7 L-histidine + 12 L-isoleucine + 8 L-proline + 14 L-threonine + 3 L-tyrosine + 18 L-leucine + 11 L-lysine + 7 L-phenylalanine + 12 L-valine in the cytoplasm. r_YDR487C_subunit_degradation, no gene assigned.
- 27 H2O + 27 ATP + YDR503C_sp → 27 H+ + 27 phosphate + 2 L-glutamate + 2 L-methionine + L-alanine + L-glutamine + 27 ADP + L-aspartate + L-serine + L-histidine + L-isoleucine + 4 L-tyrosine + L-leucine + 3 L-lysine + 2 L-phenylalanine + L-valine in the cytoplasm. r_YDR503C_SP_degradation, no gene assigned.
- 861 H2O + 861 ATP + YDR508C_subunit → 861 H+ + 861 phosphate + 35 L-glutamate + 20 L-methionine + 54 L-alanine + 21 L-glutamine + 861 ADP + 26 L-aspartate + 53 L-glycine + 27 L-arginine + 29 L-asparagine + 55 L-serine + 13 L-cysteine + 10 L-histidine + 50 L-isoleucine + 24 L-proline + 27 L-threonine + 13 L-tryptophan + 26 L-tyrosine + 57 L-leucine + 36 L-lysine + 38 L-phenylalanine + 50 L-valine in the cytoplasm. r_YDR508C_subunit_degradation, no gene assigned.
- 27 H2O + 27 ATP + YDR513W_sp → 27 H+ + 27 phosphate + L-glutamate + L-methionine + L-alanine + 27 ADP + L-aspartate + 2 L-asparagine + 2 L-serine + 5 L-isoleucine + 2 L-threonine + 2 L-leucine + 3 L-phenylalanine + L-valine in the cytoplasm. r_YDR513W_SP_degradation, no gene assigned.
- 165 H2O + 165 ATP + YDR529C_subunit → 165 H+ + 165 phosphate + 12 L-glutamate + 3 L-methionine + 13 L-alanine + 5 L-glutamine + 165 ADP + 7 L-aspartate + 3 L-glycine + 7 L-arginine + 5 L-asparagine + 6 L-serine + L-cysteine + 3 L-histidine + 11 L-isoleucine + 8 L-proline + 4 L-threonine + L-tryptophan + 6 L-tyrosine + 16 L-leucine + 9 L-lysine + 3 L-phenylalanine + 5 L-valine in the cytoplasm. r_YDR529C_subunit_degradation, no gene assigned.
- 422 H2O + 422 ATP + YDR530C_subunit → 422 H+ + 422 phosphate + 21 L-glutamate + 9 L-methionine + 16 L-alanine + 15 L-glutamine + 422 ADP + 26 L-aspartate + 12 L-glycine + 5 L-arginine + 17 L-asparagine + 22 L-serine + 8 L-cysteine + 12 L-histidine + 7 L-isoleucine + 22 L-proline + 19 L-threonine + 3 L-tryptophan + 10 L-tyrosine + 38 L-leucine + 28 L-lysine + 15 L-phenylalanine + 21 L-valine in the cytoplasm. r_YDR530C_subunit_degradation, no gene assigned.
- 314 H2O + 314 ATP + YDR538W_subunit → 314 H+ + 314 phosphate + 11 L-glutamate + 6 L-methionine + 19 L-alanine + 3 L-glutamine + 314 ADP + 9 L-aspartate + 13 L-glycine + 16 L-arginine + 4 L-asparagine + 21 L-serine + 4 L-cysteine + 7 L-histidine + 19 L-isoleucine + 14 L-proline + 22 L-threonine + 3 L-tryptophan + 3 L-tyrosine + 26 L-leucine + 14 L-lysine + 12 L-phenylalanine + 17 L-valine in the cytoplasm. r_YDR538W_subunit_degradation, no gene assigned.